Methylglyoxal Metabolism in Helicobacter fennelliae MRY12 0050
Subsystem of EMBL GEMs Helicobacter fennelliae MRY12 0050, a genome-scale metabolic model of Helicobacter fennelliae MRY12 0050. It holds 3 reactions and 2 genes.
The model file names no subsystems; reactions are grouped by the subsystem or pathway that their identifiers have in BiGG, VMH, KEGG or MetaCyc, so a group may be only a fragment of its pathway.

reaction | equation | compartment | EC | gene rule | PMID
Hydroxyacylglutathione hydrolase | H2O + (R)-S-Lactoylglutathione -> Reduced glutathione + H+ + D-Lactate | cytosol | 3.1.2.6 | WP_023948882.1 | -
Methylglyoxal synthase | Dihydroxyacetone phosphate -> Methylglyoxal + Phosphate | cytosol | 4.2.3.3 | none (spontaneous) | -
Aldose reductase (methylglyoxal) | H+ + Methylglyoxal + NADPH -> Acetol + NADP+ | cytosol | 1.1.1.- | WP_034549438.1 | -

Genes: WP_034549438.1, WP_023948882.1